# Biosynthesis of nucleotide sugars - Mucilaginibacter cryoferens
KEGG pathway muf01250
Organism: Mucilaginibacter cryoferens (Prokaryotes > Bacteria > Bacteroidota > Mucilaginibacter)
Genes are placed on KEGG's reference pathway by orthology. The organism may not use every step.
Only part of this genome's gene assignments is listed here.
Class: Pathway map

Reactions
  D-Fructose 6-phosphate => D-Glucosamine 6-phosphate. L-Glutamine + D-Fructose 6-phosphate <=> L-Glutamate + D-Glucosamine 6-phosphate (R00768, EC 2.6.1.16). Catalysed by glutamine---fructose-6-phosphate transaminase (isomerizing): glmS (HDF20_27810).
  UDP-N-acetyl-alpha-D-glucosamine => UDP-N-acetyl-3-(1-carboxyvinyl)-D-glucosamine. Phosphoenolpyruvate + UDP-N-acetyl-alpha-D-glucosamine <=> UDP-N-acetyl-3-(1-carboxyvinyl)-D-glucosamine + Orthophosphate (R00660, EC 2.5.1.7). Catalysed by UDP-N-acetylglucosamine 1-carboxyvinyltransferase: murA (HDF20_10555).
  GDP-mannose => GDP-4-dehydro-6-deoxy-D-mannose. GDP-mannose <=> GDP-4-dehydro-6-deoxy-D-mannose + H2O (R00888, EC 4.2.1.47). Catalysed by GDPmannose 4,6-dehydratase: gmd (HDF20_05610).
